28118.6 (emmamglass/PATHGENN): Transport
Organism: Odoribacter splanchnicus
42 reactions.
The model file names no subsystems; reactions are grouped by the subsystem or pathway that their identifiers have in BiGG, VMH, KEGG or MetaCyc, so a group may be only a fragment of its pathway.

reaction | equation | compartment | EC | gene rule | PMID
rxn05224_c: Riboflavin permease | Riboflavin [extracellular] <=> Riboflavin [cytosol] | several | - | - | -
rxn12582_c: D-Glucose 1-phosphate transport via proton symport | H+ [extracellular] + Glucose-1-phosphate [extracellular] <=> H+ [cytosol] + Glucose-1-phosphate [cytosol] | several | - | - | -
rxn05562_c: Glucose-1-phosphate transport via phosphate antiport | 2 Phosphate [extracellular] + Glucose-1-phosphate [extracellular] <=> 2 Phosphate [cytosol] + Glucose-1-phosphate [cytosol] | several | - | - | -
rxn30509_c: Oxaloacetate Decarboxylase (na pump) | Oxaloacetate [extracellular] + 2 Na+ [extracellular] + H+ [extracellular] <=> 2 Na+ [cytosol] + CO2 [cytosol] + Pyruvate [cytosol] | several | - | - | -
rxn08947_c: manganese transport in via permease (no H+) | Mn2+ [extracellular] <=> Mn2+ [cytosol] | several | - | - | -
rxn34517_c: Dicarboxylate/tricarboxylate carrier (oaa:akg) | 2-Oxoglutarate [extracellular] + Oxaloacetate [extracellular] <=> 2-Oxoglutarate [cytosol] + Oxaloacetate [cytosol] | several | - | - | -
rxn08188_c: calcium / sodium antiporter (1:1) | Ca2+ [extracellular] + Na+ [extracellular] <=> Ca2+ [cytosol] + Na+ [cytosol] | several | - | - | -
rxn08069_c: adenosine transport via diffusion (extracellular to periplasm) | Adenosine [extracellular] <=> Adenosine [cytosol] | several | - | - | -
rxn13752_c: Tetrathionate Reductase | Tetrathionate [extracellular] + methymenaquinol 7 [extracellular] <=> methylmenaquinone 7 [cytosol] + 2 H2S2O3 [cytosol] | several | - | - | -
rxn13746_c: Sulfite Reductase (methylmenaquinone) | Sulfite [extracellular] + 3 methymenaquinol 7 [extracellular] <=> 3 H2O [cytosol] + H2S [cytosol] + 3 methylmenaquinone 7 [cytosol] | several | - | - | -
rxn40745_c: Cotransport of L-phenylalanine and H+ | 2 L-Phenylalanine [extracellular] + 2 H+ [extracellular] <=> 2 L-Phenylalanine [cytosol] + 2 H+ [cytosol] | several | - | - | -
rxn08317_c: deoxycytidine transport via diffusion (extracellular to periplasm) | Deoxycytidine [extracellular] <=> Deoxycytidine [cytosol] | several | - | - | -
rxn46214_c: Cotransport of L-leucine and H+ | 2 L-Leucine [extracellular] + 2 H+ [extracellular] <=> 2 H+ [cytosol] + 2 L-Leucine [cytosol] | several | - | - | -
rxn05616_c: magnesium transport in/out via permease (no H+) | Mg [extracellular] <=> Mg [cytosol] | several | 1.A.35.-.- | - | -
rxn09300_c: Thiamine transport via diffusion (extracellular to periplasm) | Thiamin [extracellular] <=> Thiamin [cytosol] | several | - | - | -
rxn29888_c: Folate Transport (Plasma Membrane) | Folate [extracellular] <=> Folate [cytosol] | several | - | - | -
rxn05169_c: Atp Phosphohydrolase (Polar-Amino-Acid-Importing) | H2O [extracellular] + L-Threonine [extracellular] + ATP [cytosol] => ADP [cytosol] + Phosphate [cytosol] + H+ [cytosol] + L-Threonine [cytosol] | several | 3.6.3.21 | - | -
rxn09166_c: Pantothenate transport via diffusion (extracellular to periplasm) | PAN [extracellular] <=> PAN [cytosol] | several | - | - | -
rxn29082_c: TRANS-RXN-227.cm | Citrulline [extracellular] <=> Citrulline [cytosol] | several | - | - | -
rxn09339_c: L-tyrosine transport via diffusion (extracellular to periplasm) | L-Tyrosine [extracellular] <=> L-Tyrosine [cytosol] | several | - | - | -
rxn13097_c: Vitamin B6 Transport (Plasma Membrane) | Pyridoxol [extracellular] <=> Pyridoxol [cytosol] | several | - | - | -
rxn05166_c: Rxnbwi-115367.Ce | Co2+ [extracellular] + H2O [extracellular] + ATP [cytosol] <=> ADP [cytosol] + Phosphate [cytosol] + H+ [cytosol] + Co2+ [cytosol] | several | - | - | -
rxn05245_c: Trans-Rxnbwi-115362.Ce.Maizeexp.Val_Val | L-Valine [extracellular] <=> L-Valine [cytosol] | several | - | - | -
rxn05222_c: tryptophan uptake | L-Tryptophan [extracellular] <=> L-Tryptophan [cytosol] | several | - | - | -
rxn10604_c: sulfate transport exchange via proton symport | H+ [extracellular] + Sulfite [extracellular] <=> H+ [cytosol] + Sulfite [cytosol] | several | - | - | -
rxn31584_c: Light_rxn_1 | 2 NADPH [cytosol] + O2 [cytosol] + 14 H+ [cytosol] => 2 H2O [extracellular] + 2 NADP [cytosol] + 12 H+ [extracellular] | several | - | - | -
rxn47471_c: Cotransport of L-methionine and H+ | 2 L-Methionine [extracellular] + 2 H+ [extracellular] <=> 2 L-Methionine [cytosol] + 2 H+ [cytosol] | several | - | - | -
rxn08535_c: Fructose transport via PEP:Pyr PTS (f6p generating) (periplasm) | Phosphoenolpyruvate [cytosol] + D-Fructose [extracellular] => Pyruvate [cytosol] + D-fructose-6-phosphate [cytosol] | several | - | - | -
rxn08233_c: Chloride/Proton Antiport | 2 Cl- [extracellular] + H+ [extracellular] <=> H+ [cytosol] + 2 Cl- [cytosol] | several | - | - | -
rxn29122_c: TRANS-RXN0-240.cp | BIOT [extracellular] <=> BIOT [cytosol] | several | - | - | -
rxn31585_c: Light_rxn_2 | 3 ADP [cytosol] + 3 Phosphate [extracellular] + 14 H+ [extracellular] <=> 3 H2O [cytosol] + 3 ATP [cytosol] + 11 H+ [cytosol] | several | - | - | -
rxn27379_c: sodium independent glutamine/arginine exchange | L-Arginine [extracellular] + L-Glutamine [extracellular] <=> L-Arginine [cytosol] + L-Glutamine [cytosol] | several | - | - | -
rxn09865_c: aspartate-glutamate peroxisomal shuttle | L-Glutamate [extracellular] + L-Aspartate [extracellular] <=> L-Glutamate [cytosol] + L-Aspartate [cytosol] | several | - | - | -
rxn32502_c: - | L-Glutamate [extracellular] + L-Proline [extracellular] <=> L-Glutamate [cytosol] + L-Proline [cytosol] | several | - | - | -
rxn47074_c: Cotransport of L-cysteine and H+ | 2 H+ [extracellular] + 2 L-Cysteine [extracellular] <=> 2 H+ [cytosol] + 2 L-Cysteine [cytosol] | several | - | - | -
rxn42058_c: Cotransport of L-glycine and H+ | 2 Glycine [extracellular] + 2 H+ [extracellular] <=> 2 Glycine [cytosol] + 2 H+ [cytosol] | several | - | - | -
rxn05244_c: Trans-Rxnbwi-115637.Ce.Maizeexp.Ile_Ile | H+ [extracellular] + L-Isoleucine [extracellular] <=> H+ [cytosol] + L-Isoleucine [cytosol] | several | - | - | -
rxn42988_c: Cotransport of L-serine and H+ | 2 L-Serine [extracellular] + 2 H+ [extracellular] <=> 2 L-Serine [cytosol] + 2 H+ [cytosol] | several | - | - | -
rxn05508_c: Trans-Rxnbwi-115637.Ce.Maizeexp.Asn_Asn | H+ [extracellular] + L-Asparagine [extracellular] <=> H+ [cytosol] + L-Asparagine [cytosol] | several | - | - | -
rxn47859_c: Cotransport of L-alanine and H+ | 2 L-Alanine [extracellular] + 2 H+ [extracellular] <=> 2 L-Alanine [cytosol] + 2 H+ [cytosol] | several | - | - | -
rxn08856_c: L-lysine transport via diffusion (extracellular to periplasm) | L-Lysine [extracellular] <=> L-Lysine [cytosol] | several | - | - | -
rxn44825_c: Cotransport of L-histidine and H+ | 2 H+ [extracellular] + 2 L-Histidine [extracellular] <=> 2 H+ [cytosol] + 2 L-Histidine [cytosol] | several | - | - | -